Lipopolysaccharide Biosynthesis / Recycling in Achromobacter xylosoxidans
Subsystem of Achromobacter xylosoxidans GCA_001276315.1 (cristalzucsd/Achromobacter_xylosoxidans), a genome-scale metabolic model of Achromobacter xylosoxidans. It holds 38 reactions and 31 genes.
The model file names no subsystems; reactions are grouped by the subsystem or pathway that their identifiers have in BiGG, VMH, KEGG or MetaCyc, so a group may be only a fragment of its pathway.

1. D-glycero-D-manno-heptose 1,7-bisphosphate phosphatase
   H2O + D-Glycero-D-manno-heptose 1,7-bisphosphate -> Phosphate + D-Glycero-D-manno-heptose 1-phosphate  (cytoplasm)
   Genes: G_KOQ56667__46__1 [KOQ56667.1]
   MetaNetX MNXR100380

2. D-glycero-D-manno-hepose 1-phosphate adenyltransferase, EC 2.7.7.70
   H+ + ATP + D-Glycero-D-manno-heptose 1-phosphate -> Diphosphate + ADP-D-glycero-D-manno-heptose  (cytoplasm)
   Genes: G_KOQ56000__46__1 [KOQ56000.1]
   Rhea 27468, 27466; KEGG R05644; MetaNetX MNXR100378

3. ADP-D-glycero-D-manno-heptose epimerase, EC 5.1.3.20
   ADP-D-glycero-D-manno-heptose -> ADP-L-glycero-D-manno-heptose  (cytoplasm)
   Genes: G_KOQ55344__46__1 [KOQ55344.1]
   Rhea 17579, 17578; KEGG R05176; MetaNetX MNXR95551

4. Heptosyltransferase IV (LPS core synthesis), EC 2.4.1.56
   ADP-L-glycero-D-manno-heptose + Glucosyl-glucosyl-galactosyl-glucosyl-inner core oligosaccharide lipid A -> H+ + ADP + Core oligosaccharide lipid A  (cytoplasm)
   Genes: G_KOQ57209__46__1 [KOQ57209.1]
   MetaNetX MNXR100607

5. Core oligosaccharide lipid A transport via ABC system (periplasm)
   ATP [cytoplasm] + H2O [cytoplasm] + Core oligosaccharide lipid A [cytoplasm] -> H+ [cytoplasm] + ADP [cytoplasm] + Phosphate [cytoplasm] + Core oligosaccharide lipid A [periplasm]
   Genes: G_KOQ53809__46__1 [KOQ53809.1]
   MetaNetX MNXR96844

6. Core oligosaccharide lipid A transport via ABC system (periplasm to extracellular)
   ATP [cytoplasm] + Core oligosaccharide lipid A [periplasm] + H2O [cytoplasm] -> H+ [cytoplasm] + ADP [cytoplasm] + Phosphate [cytoplasm] + Core oligosaccharide lipid A [extracellular]
   Genes: (G_KOQ57111__46__1 [KOQ57111.1] or G_KOQ57111__46__1 [KOQ57111.1]) and G_KOQ59818__46__1 [KOQ59818.1] and G_KOQ59819__46__1 [KOQ59819.1] and G_KOQ55379__46__1 [KOQ55379.1] and G_KOQ57157__46__1 [KOQ57157.1] and G_KOQ59820__46__1 [KOQ59820.1] and G_KOQ56677__46__1 [KOQ56677.1]
   MetaNetX MNXR96845

7. Core oligosaccharide lipid A:hexadecanoate transferase (n-C16:0) (extracellular membrane)
   H+ + Core oligosaccharide lipid A + Hexadecanoate (n-C16:0) -> Hepta-acylated core oligosaccharide lipid A (E. coli) + H2O  (extracellular)
   Genes: G_KOQ56432__46__1 [KOQ56432.1]
   MetaNetX MNXR101078

8. 3-deoxy -D-manno-octulosonic -acid 8-phosphate synthase, EC 2.5.1.55
   Phosphoenolpyruvate + H2O + D-Arabinose 5-phosphate -> Phosphate + 3-Deoxy-D-manno-octulosonate 8-phosphate  (cytoplasm)
   Genes: G_KOQ57941__46__1 [KOQ57941.1]
   Rhea 14054, 14053; KEGG R03254; MetaNetX MNXR141202

9. 3-deoxy-manno-octulosonate-8-phosphatase, EC 3.1.3.45
   H2O + 3-Deoxy-D-manno-octulosonate 8-phosphate -> Phosphate + 3-Deoxy-D-manno-2-octulosonate  (cytoplasm)
   Genes: G_KOQ59821__46__1 [KOQ59821.1]
   Rhea 11501, 11503; MetaNetX MNXR141191

10. 3-deoxy-manno-octulosonate cytidylyltransferase, EC 2.7.7.38
   CTP + 3-Deoxy-D-manno-2-octulosonate -> Diphosphate + CMP-3-deoxy-D-manno-octulosonate  (cytoplasm)
   Genes: G_KOQ54681__46__1 [KOQ54681.1]
   Rhea 23449, 23448; MetaNetX MNXR100932

11. 3-deoxy-D-manno-octulosonic acid transferase, EC 2.4.99.12
   CMP-3-deoxy-D-manno-octulosonate + 2,3,2'3'-Tetrakis(beta-hydroxymyristoyl)-D-glucosaminyl-1,6-beta-D-glucosamine 1,4'-bisphosphate -> H+ + CMP + KDO-lipid IV(A)  (cytoplasm)
   Rhea 28067, 28068; KEGG R04658; MetaNetX MNXR101683

12. 3-deoxy-D-manno-octulosonic acid transferase, EC 2.4.99.13
   CMP-3-deoxy-D-manno-octulosonate + KDO-lipid IV(A) -> H+ + CMP + KDO(2)-lipid IV(A)  (cytoplasm)
   Rhea 28063, 28062; KEGG R05074, R06285; MetaNetX MNXR101684

13. Endotoxin Synthesis (lauroyl transferase), EC 2.3.1.241
   Dodecanoyl-ACP (n-C12:0ACP) + KDO(2)-lipid IV(A) -> KDO(2)-lipid IV(A) with laurate + Acyl carrier protein  (cytoplasm)
   Genes: G_KOQ59747__46__1 [KOQ59747.1] or G_KOQ59747__46__1 [KOQ59747.1]
   MetaNetX MNXR97899

14. UDP-N-acetylglucosamine acyltransferase, EC 2.3.1.129
   UDP-N-acetyl-D-glucosamine + (R)-3-Hydroxytetradecanoyl-[acyl-carrier protein] <-> UDP-3-O-(3-hydroxytetradecanoyl)-N-acetylglucosamine + Acyl carrier protein  (cytoplasm)
   Genes: G_KOQ59201__46__1 [KOQ59201.1]
   KEGG R04567; MetaNetX MNXR105028

15. UDP-3-O-acetylglucosamine deacetylase, EC 3.5.1.108
   UDP-3-O-(3-hydroxytetradecanoyl)-N-acetylglucosamine + H2O -> Acetate + UDP-3-O-(3-hydroxytetradecanoyl)-D-glucosamine  (cytoplasm)
   Genes: G_KOQ56403__46__1 [KOQ56403.1]
   Rhea 25212, 25209; KEGG R04587; MetaNetX MNXR105110

16. UDP-3-O-(3-hydroxymyristoyl)glucosamine acyltransferase, EC 2.3.1.191
   UDP-3-O-(3-hydroxytetradecanoyl)-D-glucosamine + (R)-3-Hydroxytetradecanoyl-[acyl-carrier protein] -> H+ + UDP-2,3-bis(3-hydroxytetradecanoyl)glucosamine + Acyl carrier protein  (cytoplasm)
   Genes: G_KOQ59199__46__1 [KOQ59199.1]
   KEGG R04550; MetaNetX MNXR105007

17. UDP-sugar hydrolase, EC 3.6.1.54
   UDP-2,3-bis(3-hydroxytetradecanoyl)glucosamine + H2O -> 2 H+ + UMP + 2,3-Bis(3-hydroxytetradecanoyl)-beta-D-glucosaminyl 1-phosphate  (cytoplasm)
   Genes: G_KOQ60275__46__1 [KOQ60275.1]
   Rhea 25216, 25215; KEGG R04549; MetaNetX MNXR105170

18. Lipid A disaccaride synthase, EC 2.4.1.182
   2,3-Bis(3-hydroxytetradecanoyl)-beta-D-glucosaminyl 1-phosphate + UDP-2,3-bis(3-hydroxytetradecanoyl)glucosamine -> H+ + Lipid A Disaccharide + UDP  (cytoplasm)
   Genes: G_KOQ59202__46__1 [KOQ59202.1]
   Rhea 22668, 22669; KEGG R04606; MetaNetX MNXR101119

19. Tetraacyldisaccharide 4'kinase, EC 2.7.1.130
   ATP + Lipid A Disaccharide -> H+ + ADP + 2,3,2'3'-Tetrakis(beta-hydroxymyristoyl)-D-glucosaminyl-1,6-beta-D-glucosamine 1,4'-bisphosphate  (cytoplasm)
   Genes: G_KOQ48824__46__1 [KOQ48824.1]
   Rhea 20702, 20701; KEGG R04657; MetaNetX MNXR104762

20. Endotoxin Synthesis (myristoyl transferase), EC 2.3.1.243
   KDO(2)-lipid IV(A) with laurate + Myristoyl-ACP (n-C14:0ACP) -> KDO(2)-lipid (A) + Acyl carrier protein  (cytoplasm)
   Genes: G_KOQ59746__46__1 [KOQ59746.1]
   MetaNetX MNXR97901

21. Lipid A transport via ABC system (periplasm)
   KDO(2)-lipid (A) [cytoplasm] + ATP [cytoplasm] + H2O [cytoplasm] -> H+ [cytoplasm] + ADP [cytoplasm] + Phosphate [cytoplasm] + KDO(2)-lipid (A) [periplasm]
   Genes: G_KOQ53809__46__1 [KOQ53809.1]
   Rhea 35251, 35254; MetaNetX MNXR101082

22. Lipid A transport via ABC system (periplasm to extracellular)
   KDO(2)-lipid (A) [periplasm] + ATP [cytoplasm] + H2O [cytoplasm] -> H+ [cytoplasm] + ADP [cytoplasm] + Phosphate [cytoplasm] + KDO(2)-lipid (A) [extracellular]
   Genes: (G_KOQ57111__46__1 [KOQ57111.1] or G_KOQ57111__46__1 [KOQ57111.1]) and G_KOQ59818__46__1 [KOQ59818.1] and G_KOQ59819__46__1 [KOQ59819.1] and G_KOQ55379__46__1 [KOQ55379.1] and G_KOQ57157__46__1 [KOQ57157.1] and G_KOQ59820__46__1 [KOQ59820.1] and G_KOQ56677__46__1 [KOQ56677.1]
   MetaNetX MNXR101083

23. Lipid A:hexadecanoate transferase (n-C16:0) (extracellular membrane)
   H+ + KDO(2)-lipid (A) + Hexadecanoate (n-C16:0) -> Hepta-acylated KDO(2)-lipid (A) + H2O  (extracellular)
   Genes: G_KOQ56432__46__1 [KOQ56432.1]
   MetaNetX MNXR101079

24. Endotoxin Synthesis (palmitoleoyl ACP)
   Cis-hexadec-9-enoyl-[acyl-carrier protein] (n-C16:1) + KDO(2)-lipid IV(A) -> KDO(2)-lipid IV(A) with palmitoleoyl + Acyl carrier protein  (cytoplasm)
   Genes: G_KOQ59746__46__1 [KOQ59746.1]
   MetaNetX MNXR97903

25. Endotoxin Synthesis (myristoyl transferase)
   KDO(2)-lipid IV(A) with palmitoleoyl + Myristoyl-ACP (n-C14:0ACP) -> Cold adapted KDO(2)-lipid (A) + Acyl carrier protein  (cytoplasm)
   Genes: G_KOQ59746__46__1 [KOQ59746.1]
   MetaNetX MNXR97904

26. Lipid (cold) A transport via ABC system (periplasm)
   ATP [cytoplasm] + H2O [cytoplasm] + Cold adapted KDO(2)-lipid (A) [cytoplasm] -> H+ [cytoplasm] + Cold adapted KDO(2)-lipid (A) [periplasm] + ADP [cytoplasm] + Phosphate [cytoplasm]
   Genes: G_KOQ53809__46__1 [KOQ53809.1]
   MetaNetX MNXR101077

27. Cold lipid A transport via ABC system (periplasm to extracellular)
   Cold adapted KDO(2)-lipid (A) [periplasm] + ATP [cytoplasm] + H2O [cytoplasm] -> H+ [cytoplasm] + ADP [cytoplasm] + Cold adapted KDO(2)-lipid (A) [extracellular] + Phosphate [cytoplasm]
   Genes: G_KOQ59818__46__1 [KOQ59818.1]
   MetaNetX MNXR96766

28. Glucosyltransferase I (LPS core synthesis)
   Inner core oligosaccharide lipid A (E coli) + UDPglucose -> H+ + Glucosyl-inner core oligosaccharide lipid A + UDP  (cytoplasm)
   Genes: G_KOQ53802__46__1 [KOQ53802.1]
   MetaNetX MNXR143137

29. Glucosyltransferase III (LPS core synthesis)
   Glucosyl-galactosyl-glucosyl-inner core oligosaccharide lipid A + UDPglucose -> H+ + Glucosyl-glucosyl-galactosyl-glucosyl-inner core oligosaccharide lipid A + UDP  (cytoplasm)
   Genes: G_KOQ53804__46__1 [KOQ53804.1]
   MetaNetX MNXR143139

30. Enterobacterial common antigen transferase (flippase, cytoplasm to periplasm)
   Undecaprenyl-diphospho N-acetylglucosamine-N-acetylmannosaminuronate-N-acetamido-4,6-dideoxy-D-galactose [cytoplasm] -> Undecaprenyl-diphospho N-acetylglucosamine-N-acetylmannosaminuronate-N-acetamido-4,6-dideoxy-D-galactose [periplasm]
   Genes: G_KOQ59772__46__1 [KOQ59772.1]
   MetaNetX MNXR97878

31. KDO(2)-lipid IV A transport via ABC system (periplasm to extracellular)
   ATP [cytoplasm] + KDO(2)-lipid IV(A) [periplasm] + H2O [cytoplasm] -> H+ [cytoplasm] + ADP [cytoplasm] + Phosphate [cytoplasm] + KDO(2)-lipid IV(A) [extracellular]
   Genes: G_KOQ59818__46__1 [KOQ59818.1]
   MetaNetX MNXR100900

32. Arabinose modified core oligosaccharide lipid A transport via ABC system (periplasm to extracellular)
   ATP [cytoplasm] + 4-Amino-4-deoxy-L-arabinose modified core oligosaccharide lipid A [periplasm] + H2O [cytoplasm] -> H+ [cytoplasm] + ADP [cytoplasm] + Phosphate [cytoplasm] + 4-Amino-4-deoxy-L-arabinose modified core oligosaccharide lipid A [extracellular]
   Genes: G_KOQ59818__46__1 [KOQ59818.1]
   MetaNetX MNXR95378

33. Enterobacterial common antigen (x4) core oligosaccharide lipid A transport via ABC system (periplasm to extracellular)
   ATP [cytoplasm] + (enterobacterial common antigen)x4 core oligosaccharide lipid A [periplasm] + H2O [cytoplasm] -> H+ [cytoplasm] + ADP [cytoplasm] + Phosphate [cytoplasm] + (enterobacterial common antigen)x4 core oligosaccharide lipid A [extracellular]
   Genes: G_KOQ54827__46__1 [KOQ54827.1]
   MetaNetX MNXR97871

34. Core oligosaccharide lipid A diphosphate transport via ABC system (periplasm to extracellular)
   Core oligosaccharide lipid A diphosphate [periplasm] + ATP [cytoplasm] + H2O [cytoplasm] -> H+ [cytoplasm] + ADP [cytoplasm] + Phosphate [cytoplasm] + Core oligosaccharide lipid A diphosphate [extracellular]
   Genes: G_KOQ59818__46__1 [KOQ59818.1]
   MetaNetX MNXR96843

35. Sedoheptulose 7-phosphate isomerase, EC 5.3.1.28
   Sedoheptulose 7-phosphate -> D-Glycero-D-manno-heptose 7-phosphate  (cytoplasm)
   Genes: G_KOQ59808__46__1 [KOQ59808.1]
   KEGG R05645, R09768; MetaNetX MNXR139387

36. Phosphoethanolamine lipid A transport via ABC system (periplasm to extracellular)
   ATP [cytoplasm] + Phosphoethanolamine KDO(2)-lipid (A) [periplasm] + H2O [cytoplasm] -> H+ [cytoplasm] + ADP [cytoplasm] + Phosphate [cytoplasm] + Phosphoethanolamine KDO(2)-lipid (A) [extracellular]
   Genes: G_KOQ54719__46__1 [KOQ54719.1]
   MetaNetX MNXR97922

37. O16 antigen (x4) core oligosaccharide lipid A transport via ABC system (periplasm to extracellular)
   ATP [cytoplasm] + H2O [cytoplasm] + (O16 antigen)x4 core oligosaccharide lipid A [periplasm] -> H+ [cytoplasm] + (O16 antigen)x4 core oligosaccharide lipid A [extracellular] + ADP [cytoplasm] + Phosphate [cytoplasm]
   Genes: (G_KOQ57111__46__1 [KOQ57111.1] or G_KOQ57111__46__1 [KOQ57111.1]) and G_KOQ59818__46__1 [KOQ59818.1] and G_KOQ59819__46__1 [KOQ59819.1] and G_KOQ55379__46__1 [KOQ55379.1] and G_KOQ57157__46__1 [KOQ57157.1] and G_KOQ59820__46__1 [KOQ59820.1] and G_KOQ56677__46__1 [KOQ56677.1]
   MetaNetX MNXR102075

38. Undecaprenyl phosphate-L-Ara4FN transferase
   Uridine 5''-diphospho-{beta}-4-deoxy-4-formamido-L-arabinose + Undecaprenyl phosphate -> Undecaprenyl phosphate-4-amino-4-formyl-L-arabinose + UDP  (cytoplasm)
   Genes: G_KOQ60899__46__1 [KOQ60899.1]
   MetaNetX MNXR105133